Murein Biosynthesis in Corynebacterium glutamicum ATCC 13032
Subsystem of iCW773_exchangefunction_psilocybin (27410/group-assignment-2021-Group-13-Psilocybin-production-in-Corynebacterium-glutamicum), a genome-scale metabolic model of Corynebacterium glutamicum ATCC 13032. It holds 8 reactions and 6 genes.
The model file names no subsystems; reactions are grouped by the subsystem or pathway that their identifiers have in BiGG, VMH, KEGG or MetaCyc, so a group may be only a fragment of its pathway.

reaction | equation | compartment | EC | gene rule | PMID
murein crosslinking transpeptidase 1A:(A2pm->D_ala) | two linked disacharide pentapeptide murein units (uncrosslinked, middle of chain) -> D_Alanine + Two disacharide linked murein units, pentapeptide crosslinked tetrapeptide (A2pm->D-ala) (middle of chain) | cytosol | - | cg3313 | - Closed in the default model.
murein crosslinking transpeptidase 1B:(A2pm->A2pm) | two linked disacharide pentapeptide murein units (uncrosslinked, middle of chain) -> D AlanyL D alanine + Two disacharide linked murein units, pentapeptide corsslinked tripeptide (A2pm->A2pm) (middle of chain) | cytosol | - | cg3313 | - Closed in the default model.
murein crosslinking transpeptidase 1A:(A2pm->D_ala) | Three linked disacharide pentapeptide murein units (uncrosslinked, middle of chain) -> 2 D_Alanine + Three disacharide linked murein units (pentapeptide crosslinked tetrapeptide (A2pm->D-ala) tetrapeptide corsslinked tetrapeptide (A2pm->D-ala)) (middle of chain) | cytosol | - | cg3313 | - Closed in the default model.
murein D,D_carboxypeptidase (murein5p5p) | H2O + two linked disacharide pentapeptide murein units (uncrosslinked, middle of chain) -> D_Alanine + two linked disacharide pentapeptide and tetrapeptide murein units (uncrosslinked, middle of chain) | cytosol | 3.4.16.4 | cg0782 and cg2987 | - Closed in the default model.
murein D,D_carboxypeptidase (murein5p4p) | H2O + two linked disacharide pentapeptide and tetrapeptide murein units (uncrosslinked, middle of chain) -> D_Alanine + two linked disacharide tetrapeptide murein units (uncrosslinked, middle of chain) | cytosol | 3.4.16.4 | cg0782 and cg2987 | - Closed in the default model.
murein D,D_carboxypeptidase (murein5p3p) | H2O + two linked disacharide pentapeptide and tripeptide murein units (uncrosslinked, middle of chain) -> D_Alanine + two linked disacharide tetrapeptide and tripeptide murein units (uncrosslinked, middle of chain) | cytosol | 3.4.16.4 | cg0782 and cg2987 | - Closed in the default model.
murein polymerizing transglycosylase | 2 UndecaprenyL diphospho-N-acetylmuramoyL (N-acetylglucosamine) L ala D glu Meso-2,6 DiaminopimeloyL D ala D ala [cytosol] -> 2 H+ [cytosol] + two linked disacharide pentapeptide murein units (uncrosslinked, middle of chain) [extracellular space] + 2 Undecaprenyl diphosphate [cytosol] | several | - | cg3313 or cg0394 or cg0396 or cg0419 | - Closed in the default model.
murein polymerizing transglycosylase 2 (three linked units) | two linked disacharide pentapeptide murein units (uncrosslinked, middle of chain) [extracellular space] + UndecaprenyL diphospho-N-acetylmuramoyL (N-acetylglucosamine) L ala D glu Meso-2,6 DiaminopimeloyL D ala D ala [cytosol] -> H+ [cytosol] + Three linked disacharide pentapeptide murein units (uncrosslinked, middle of chain) [extracellular space] + Undecaprenyl diphosphate [cytosol] | several | - | cg3313 or cg0394 or cg0396 or cg0419 | - Closed in the default model.